Cysteine and methionine metabolism in Lactobacillus jensenii
Subsystem of Lactobacillus jensenii JV-V16 (Tjmoutinho/Lactobacillus), a genome-scale metabolic model of Lactobacillus jensenii. It holds 6 reactions and 4 genes.
The model file names no subsystems; reactions are grouped by the subsystem or pathway that their identifiers have in BiGG, VMH, KEGG or MetaCyc, so a group may be only a fragment of its pathway.

reaction | equation | compartment | EC | gene rule | PMID
rxn01021_c: Methylthioadenosine methylthioribohydrolase | H2O + 5-Methylthioadenosine ⇌ Adenine + 5-Methylthio-D-ribose | cytosol | 3.2.2.16, 3.2.2.9 | 525329_._3_._peg_._206 and 525329_._3_._peg_._206 | -
rxn00143_c: S-Adenosyl-L-homocysteine homocysteinylribohydrolase | H2O + S-Adenosyl-homocysteine ⇌ Adenine + S-Ribosylhomocysteine | cytosol | 3.2.2.9 | 525329_._3_._peg_._206 and 525329_._3_._peg_._206 | -
rxn00566_c: L-Cysteine hydrogen-sulfide-lyase (deaminating; pyruvate-forming) | H2O + L-Cysteine → NH3 + Pyruvate + H+ + H2S | cytosol | 4.1.99.1, 4.4.1.1, 4.4.1.28 | 525329_._3_._peg_._834 | -
rxn00126_c: ATP:L-methionine S-adenosyltransferase | H2O + ATP + L-Methionine → Phosphate + PPi + S-Adenosyl-L-methionine + H+ | cytosol | 2.5.1.6 | 525329_._3_._peg_._1 | -
rxn02228_c: 3-Mercaptolactate:NAD+ oxidoreductase | NAD + 3-Mercaptolactate ⇌ NADH + H+ + Mercaptopyruvate | cytosol | 1.1.1.27 | 525329_._3_._peg_._661 | -
rxn00141_c: S-Adenosyl-L-homocysteine hydrolase | H2O + S-Adenosyl-homocysteine → Homocysteine + Adenosine | cytosol | 3.3.1.1 | - | -

Genes: 525329_._3_._peg_._206, 525329_._3_._peg_._834, 525329_._3_._peg_._1, 525329_._3_._peg_._661